One subsystem of 2702.166 (emmamglass/bacterialvaginosis_interactions), a genome-scale metabolic model of Gardnerella vaginalis: 4 reactions and 4 genes.
The model file names no subsystems; reactions are grouped by the subsystem or pathway that their identifiers have in BiGG, VMH, KEGG or MetaCyc, so a group may be only a fragment of its pathway.
Identifiers like gvh:HMPREF9231_0596 are KEGG genes, often of other species, which seem to stand in for this genome's matching genes.

reaction | equation | compartment | EC | gene rule | PMID
NTP:pyruvate O2-phosphotransferase | NTP + Pyruvate ⇌ NDP + Phosphoenolpyruvate + H+ | cytosol | 2.7.1.40 | gvh:HMPREF9231_0596 | -
Phosphoenolpyruvate Carboxylase | H2O + CO2 + Phosphoenolpyruvate ⇌ Oxaloacetate + Phosphate + H+ | cytosol | 4.1.1.31 | gvh:HMPREF9231_0029 | -
Glyoxalase Ii | (R)-S-Lactoylglutathione + H2O ⇌ D-Lactate + GSH + H+ | cytosol | 3.1.2.6 | ptt:VY86_02615 | -
Pyruvate Formate Lyase | CoA + Pyruvate ⇌ Acetyl-CoA + Formate | cytosol | 2.3.1.54 | gvg:HMPREF0421_20633 | -

Subsystem: Pyruvate metabolism